AGORA2 Staphylococcus aureus M0953: Propanoate metabolism
Organism: Staphylococcus aureus M0953
5 reactions and 7 genes.

- Acetoacetate + ATP + Coenzyme A -> Acetoacetyl-CoA + AMP + Diphosphate in the cytosol. Acetoacetyl Coenzyme A:Acetate Coa-Transferase (EC 6.2.1.16), encoded by (U3U_RS04560 or U3U_RS16210 or U3U_RS15940) and unknown gene.
- 2-Oxobutanoate + Coenzyme A -> Formate + Propanoyl-CoA in the cytosol. 2-Oxobutanoate formate lyase (EC 2.3.1.54), encoded by U3U_RS16170.
- hydrogenphosphate + Propanoyl-CoA -> Coenzyme A + Propanoyl phosphate in the cytosol. Phosphate acetyltransferase (EC 2.3.1.8), encoded by U3U_RS04625.
- ADP + Propanoyl phosphate <-> ATP + Propionate in the cytosol. Propionate kinase (EC 2.7.2.1), encoded by U3U_RS10105.
- ATP + Coenzyme A + Propionate -> ADP + hydrogenphosphate + Propanoyl-CoA in the cytosol. Acetate Coenzyme A Ligase (ADP-Forming) (EC 6.2.1.13), encoded by unknown gene and U3U_RS10215.